# Cardiolipin Biosynthesis CL(18:1(11Z)/18:3(6Z,9Z,12Z)/18:3(6Z,9Z,12Z)/20:4(8Z,11Z,14Z,17Z)) (SMP0085138, PW086156)

Organism: Caenorhabditis elegans
Category: Metabolic

## Description
Cardiolipin (CL) is an important component of the inner mitochondrial membrane where it constitutes about 20% of the total lipid composition. It is essential for the optimal function of numerous enzymes that are involved in mitochondrial energy metabolism (Wikipedia). Cardiolipin biosynthesis occurs mainly in the mitochondria, but there also exists an alternative synthesis route for CDP-diacylglycerol that takes place in the endoplasmic reticulum. This second route may supplement this pathway. All membrane-localized enzymes are coloured dark green in the image. First, dihydroxyacetone phosphate (or glycerone phosphate) from glycolysis is used by the cytosolic enzyme glycerol-3-phosphate dehydrogenase [NAD(+)] to synthesize sn-glycerol 3-phosphate. Second, the mitochondrial outer membrane enzyme glycerol-3-phosphate acyltransferase esterifies an acyl-group to the sn-1 position of sn-glycerol 3-phosphate to form 1-acyl-sn-glycerol 3-phosphate (lysophosphatidic acid or LPA). Third, the enzyme 1-acyl-sn-glycerol-3-phosphate acyltransferase converts LPA into phosphatidic acid (PA or 1,2-diacyl-sn-glycerol 3-phosphate) by esterifying an acyl-group to the sn-2 position of the glycerol backbone. PA is then transferred to the inner mitochondrial membrane to continue cardiolipin synthesis. Fourth, magnesium-dependent phosphatidate cytidylyltransferase catalyzes the conversion of PA into CDP-diacylglycerol. Fifth, CDP-diacylglycerol--glycerol-3-phosphate 3-phosphatidyltransferase synthesizes phosphatidylglycerophosphate (PGP). Sixth, phosphatidylglycerophosphatase and protein-tyrosine phosphatase dephosphorylates PGP to form phosphatidylglycerol (PG). Last, cardiolipin synthase catalyzes the synthesis of cardiolipin by transferring a phosphatidyl group from a second CDP-diacylglycerol to PG.

## Proteins
Probable glycerol-3-phosphate dehydrogenase 2 (gpdh-2, P34517); Probable cardiolipin synthase (CMP-forming) (crls-1, O01916); Uncharacterized protein (F13D11.3, Q19388); CDP-diacylglycerol--glycerol-3-phosphate 3-phosphatidyltransferase (pgs-1, Q9BL79); Phosphatidate cytidylyltransferase (cdgs-1, P53439); Putative 1-acyl-sn-glycerol-3-phosphate acyltransferase acl-1 (acl-1, Q93841); Probable glycerol-3-phosphate acyltransferase, mitochondrial (acl-6, Q22949)

## Metabolites
CDP-DG(18:1(11Z)/18:3(6Z,9Z,12Z)); CDP-DG(18:3(6Z,9Z,12Z)/20:4(8Z,11Z,14Z,17Z)); CL(18:1(11Z)/18:3(6Z,9Z,12Z)/18:3(6Z,9Z,12Z)/20:4(8Z,11Z,14Z,17Z)); Coenzyme A; Cytidine monophosphate; Cytidine triphosphate; Dihydroxyacetone phosphate; Glycerol 3-phosphate; Hydrogen Ion; LPA(18:1(11Z)/0:0); NAD; NADH; PA(18:1(11Z)/18:3(6Z,9Z,12Z)); PG(18:1(11Z)/18:3(6Z,9Z,12Z)); PGP(18:1(11Z)/18:3(6Z,9Z,12Z)); Phosphate; Pyrophosphate; Water; cis-Vaccenoyl-CoA; gamma-Linolenoyl-CoA

## Steps
1. NADH + Dihydroxyacetone phosphate + Hydrogen Ion => NAD + Glycerol 3-phosphate; enzyme: Glycerol-3-phosphate dehydrogenase [NAD(+)], cytoplasmic (gpdh-2)
2. Glycerol 3-phosphate + cis-Vaccenoyl-CoA => Coenzyme A + LPA(18:1(11Z)/0:0); enzyme: Probable glycerol-3-phosphate acyltransferase, mitochondrial (acl-6)
3. gamma-Linolenoyl-CoA + LPA(18:1(11Z)/0:0) => Coenzyme A + PA(18:1(11Z)/18:3(6Z,9Z,12Z)); enzyme: Putative 1-acyl-sn-glycerol-3-phosphate acyltransferase acl-1 (acl-1)
4. Transport: PA(18:1(11Z)/18:3(6Z,9Z,12Z)) [Mitochondrial Outer Membrane] => PA(18:1(11Z)/18:3(6Z,9Z,12Z)) [Mitochondrial Inner Membrane]
5. PA(18:1(11Z)/18:3(6Z,9Z,12Z)) + Cytidine triphosphate => Pyrophosphate + CDP-DG(18:1(11Z)/18:3(6Z,9Z,12Z)); enzyme: Phosphatidate cytidylyltransferase (cdgs-1); EC 2.7.7.41
6. CDP-DG(18:1(11Z)/18:3(6Z,9Z,12Z)) + Glycerol 3-phosphate => PGP(18:1(11Z)/18:3(6Z,9Z,12Z)) + Cytidine monophosphate; enzyme: CDP-diacylglycerol--glycerol-3-phosphate 3-phosphatidyltransferase (pgs-1); EC 2.7.8.5
7. PGP(18:1(11Z)/18:3(6Z,9Z,12Z)) + Water => PG(18:1(11Z)/18:3(6Z,9Z,12Z)) + Phosphate; enzyme: Uncharacterized protein (F13D11.3)
8. PG(18:1(11Z)/18:3(6Z,9Z,12Z)) + CDP-DG(18:3(6Z,9Z,12Z)/20:4(8Z,11Z,14Z,17Z)) => Cytidine monophosphate + CL(18:1(11Z)/18:3(6Z,9Z,12Z)/18:3(6Z,9Z,12Z)/20:4(8Z,11Z,14Z,17Z)); enzyme: Probable cardiolipin synthase (CMP-forming) (crls-1)

## Linked pathways
Glycolysis via Dihydroxyacetone phosphate